Nitrobacter_winogradskyi_Nb-255_SEED_model (chaplenf/microBiome-v2.1), a genome-scale metabolic model of Nitrobacter winogradskyi: subsystems with one or two reactions
The model file names no subsystems; reactions are grouped by the subsystem or pathway that their identifiers have in BiGG, VMH, KEGG or MetaCyc, so a group may be only a fragment of its pathway.

heptadecane biosynthesis
1. acyl-[acyl-carrier-protein] synthetase  (n-C18:0) (rxn08019), EC 6.2.1.20
   ATP + H+ + ocdca + ACP → PPi + AMP + Octadecanoyl-ACP  (cytosol)

ATP biosynthesis
1. ATP synthase three protons for one ATP) (rxn10042), EC 3.6.3.14
   ADP [cytosol] + Phosphate [cytosol] + 3 H+ [extracellular] ⇌ H2O [cytosol] + ATP [cytosol] + 3 H+ [cytosol]
   Genes: peg.121 and peg.122 and peg.123 and peg.125 and peg.126 and peg.705 and peg.707 and peg.708 and peg.709

superpathway of (Kdo)2-lipid A biosynthesis
1. D-Arabinose-5-phosphate ketol-isomerase (rxn01117), EC 5.3.1.13
   D-Arabinose5-phosphate ⇌ D-Ribulose5-phosphate  (cytosol)
   Genes: GAP_FILLING

Tropane, piperidine and pyridine alkaloid biosynthesis
1. 2-Aminoadipate 6-semialdehyde (rxn01664), EC 1.4.1.18
   2-Aminoadipate 6-semialdehyde → H2O + H+ + delta1-Piperideine-6-L-carboxylate  (cytosol)
   Genes: none (spontaneous)

aminopropanol phosphate biosynthesis II
1. L-2-amino-3-oxobutanoate decarboxylation (spontaneous) (rxn02666)
   H+ + L-2-Amino-acetoacetate → CO2 + Aminoacetone  (cytosol)
   Genes: none (spontaneous)

Methane metabolism
1. D-Fructose-1,6-bisphosphate 1-phosphohydrolase (rxn00549), EC 3.1.3.11
   H2O + D-fructose-1,6-bisphosphate → Phosphate + H+ + D-fructose-6-phosphate  (cytosol)
   Genes: (peg.1206) or (peg.2297)
2. D-Fructose-1,6-bisphosphate D-glyceraldehyde-3-phosphate-lyase (rxn00786), EC 4.1.2.13
   D-fructose-1,6-bisphosphate ⇌ Glycerone-phosphate + Glyceraldehyde3-phosphate  (cytosol)
   Genes: (peg.2295) or (peg.2817)

Lipid A-core biosynthesis (E. coli K-12)
1. heptosyltransferase I (LPS core synthesis) (rxn08710), EC 2.4.1.-
   kdo2-lipid a + ADP-L-glycero-D-manno-heptose ⇌ ADP + heptosyl-kdo2-lipidA  (cytosol)
   Genes: peg.1768
2. heptosyltransferase II (LPS core synthesis) (rxn08711), EC 2.4.1.-
   ADP-L-glycero-D-manno-heptose + heptosyl-kdo2-lipidA ⇌ ADP + heptosyl-heptosyl-kdo2-lipidA  (cytosol)
   Genes: peg.1771

superpathway of phospholipid biosynthesis I (bacteria)
1. stearoyl-glycerol-3-phosphate O-acyltransferase (rxn10204), EC 2.3.1.15
   Glycerol-3-phosphate + strcoa → CoA + 1-octadecanoyl-sn-glycerol 3-phosphate  (cytosol)
   Genes: peg.1381 and peg.1405

D-Alanine metabolism
1. L-Alanine racemase (rxn00283), EC 5.1.1.1
   L-Alanine ⇌ D-Alanine  (cytosol)
   Genes: peg.1385
2. D-AlanineD-Alanine ligase (ADP-forming) (rxn00851), EC 6.3.2.4
   ATP + 2 D-Alanine → ADP + Phosphate + H+ + Ala-Ala  (cytosol)
   Genes: peg.1757

superpathway of histidine, purine, and pyrimidine biosynthesis
1. dihydoorotic acid dehydrogenase (quinone8) (rxn08335), EC 1.3.3.1
   S-Dihydroorotate + Ubiquinone-8 → Orotate + Ubiquinol-8  (cytosol)
   Genes: peg.155

pyruvate fermentation to hexanol (engineered)
1. acyl-CoA dehydrogenase (hexanoyl-CoA) (rxn10010), EC 1.3.99.3
   NADH + H+ + (2E)-Hexenoyl-CoA → NAD + Hexanoyl-CoA  (cytosol)
   Genes: (peg.150) or (peg.3004)

(aminomethyl)phosphonate degradation
1. Pyrophosphate phosphohydrolase (rxn00001), EC 3.6.1.1
   H2O + PPi → 2 Phosphate + 2 H+  (cytosol)
   Genes: peg.176

L-lysine biosynthesis I
1. L-Aspartate-4-semialdehyde hydro-lyase (adding pyruvate and (rxn01644), EC 4.2.1.52
   Pyruvate + L-Aspartate4-semialdehyde → 2 H2O + H+ + Dihydrodipicolinate  (cytosol)
   Genes: (peg.1171) or (peg.481)

Carbon fixation pathways in prokaryotes
1. Succinate:(acceptor) oxidoreductase (rxn00288), EC 1.3.99.1
   FAD + Succinate → Fumarate + FADH2  (cytosol)
   Genes: peg.2877 and peg.2878 and peg.2879 and peg.2880

Pentose and glucuronate interconversions
1. UTP:alpha-D-glucose-1-phosphate uridylyltransferase (rxn00213), EC 2.7.7.9
   UTP + Glucose-1-phosphate ⇌ PPi + UDP-glucose  (cytosol)
   Genes: peg.2761
2. UDPglucose:NAD+ oxidoreductase (rxn00211), EC 1.1.1.22
   H2O + 2 NAD + UDP-glucose ⇌ 2 NADH + 3 H+ + UDPglucuronate  (cytosol)
   Genes: (peg.2299) or (peg.265)

L-valine degradation I
1. 2-Methylpropanoyl-CoA:(acceptor) 2,3-oxidoreductase (rxn01924), EC 1.3.99.3
   FAD + Isobutyryl-CoA ⇌ FADH2 + Methacrylyl-CoA  (cytosol)
   Genes: peg.1913

catechol degradation to beta-ketoadipate
1. 2,5-Dihydro-5-oxofuran-2-acetate lyase (decyclizing) (rxn02782), EC 5.5.1.1
   Muconolactone ⇌ H+ + cis,cis-Muconate  (cytosol)
   Genes: peg.1787

ophiobolin F biosynthesis
1. GGTT (rxn05287), EC 2.5.1.81
   Isopentenyldiphosphate + Geranylgeranyl diphosphate → PPi + pendp  (cytosol)
   Genes: peg.186

rubber biosynthesis
1. Farnesyl diphosphate:Isopentenyl diphosphate farnesyl transferase (rxn03843), EC 2.5.1.-
   Isopentenyldiphosphate + Farnesyldiphosphate → PPi + trans,trans,cis-Geranylgeranyl diphosphate  (cytosol)
   Genes: peg.2046

aerobic respiration I (cytochrome c)
1. succinate dehydrogenase (irreversible) (rxn09272), EC 1.3.99.1
   Succinate + Ubiquinone-8 → Fumarate + Ubiquinol-8  (cytosol)
   Genes: peg.2877 and peg.2878 and peg.2879 and peg.2880

Cyanoamino acid metabolism
1. (5-Glutamyl)-peptide:amino-acid 5-glutamyltransferase (rxn02791), EC 2.3.2.2
   L-Glutamate + L-3-Cyanoalanine ⇌ H2O + gamma-Glutamyl-beta-cyanoalanine  (cytosol)
   Genes: peg.631

trehalose biosynthesis I
1. UDPglucose:D-glucose-6-phosphate 1-alpha-D-glucosyltransferase (rxn00605), EC 2.4.1.15
   UDP-glucose + D-glucose-6-phosphate ⇌ UDP + Trehalose 6-phosphate  (cytosol)
   Genes: peg.3033

glycerol-3-phosphate to cytochrome bo oxidase electron transfer
1. glycerol-3-phosphate dehydrogenase (demethylmenaquinone-8) (rxn08558), EC 1.1.99.5
   Glycerol-3-phosphate + 2-Demethylmenaquinone 8 → Glycerone-phosphate + 2-Demethylmenaquinol 8  (cytosol)
   Genes: peg.3000
2. glycerol-3-phosphate dehydrogenase (ubiquinone-8) (rxn08556), EC 1.1.99.5
   Glycerol-3-phosphate + Ubiquinone-8 → Glycerone-phosphate + Ubiquinol-8  (cytosol)
   Genes: peg.3000

Galactose metabolism
1. UDPglucose 4-epimerase (rxn00214), EC 5.1.3.2
   UDP-glucose ⇌ UDP-galactose  (cytosol)
   Genes: (peg.1767) or (peg.1776) or (peg.2307)

Inositol phosphate metabolism
1. myo-Inositol 1-phosphate phosphahydrolase (rxn00881), EC 3.1.3.25
   H2O + Inositol 1-phosphate → Phosphate + H+ + L-Inositol  (cytosol)
   Genes: peg.2820
2. myo-Inositol 4-phosphate phosphahydrolase (rxn00882), EC 3.1.3.25
   H2O + Inositol 4-phosphate → Phosphate + H+ + L-Inositol  (cytosol)
   Genes: peg.2820

pentose phosphate pathway (oxidative branch) I
1. D-Glucose-6-phosphate:NADP+ 1-oxoreductase (rxn00604), EC 1.1.1.49
   NADP + D-glucose-6-phosphate ⇌ NADPH + H+ + 6-phospho-D-glucono-1-5-lactone  (cytosol)
   Genes: peg.2623

superoxide radicals degradation
1. Superoxide:superoxide oxidoreductase (rxn00206), EC 1.15.1.1
   2 O2- → O2 + H2O2  (cytosol)
   Genes: (peg.473) or (peg.2875)

Benzoate degradation
1. (S)-3-Hydroxybutanoyl-CoA:NADP+ oxidoreductase (rxn01452), EC 1.1.1.157
   NADP + (S)-3-Hydroxybutyryl-CoA → NADPH + H+ + Acetoacetyl-CoA  (cytosol)
   Genes: peg.990

Taurine and hypotaurine metabolism
1. ATP:acetate phosphotransferase (rxn00225), EC 2.7.2.1
   ATP + Acetate + H+ ⇌ ADP + Acetylphosphate  (cytosol)
   Genes: peg.1226